A KEGG organism pathway
Organism: Candidatus Cloacimonas acidaminovorans (Prokaryotes > Bacteria > Cloacimonadota > Cloacimonas)
The steps and any description are KEGG's general ones. This genome's genes are matched to them by orthology.

Reaction sequence 1:
Step 1: Glycine + Lipoylprotein <=> [Protein]-S8-aminomethyldihydrolipoyllysine + CO2 (R03425, EC 1.4.4.2). Catalysed by glycine cleavage system P protein (glycine dehydrogenase) subunit 1: gcvPA (CLOAM1385); glycine cleavage system P protein (glycine dehydrogenase) subunit 2: gcvPB (CLOAM1384).
Step 2: [Protein]-S8-aminomethyldihydrolipoyllysine + Tetrahydrofolate <=> Dihydrolipoylprotein + 5,10-Methylenetetrahydrofolate + Ammonia (R04125, EC 2.1.2.10). Catalysed by glycine cleavage system T protein (aminomethyltransferase): gcvT (CLOAM1023).
Step 3: Dihydrolipoylprotein => Lipoylprotein. Dihydrolipoylprotein + NAD+ <=> Lipoylprotein + NADH + H+ (R03815, EC 1.8.1.4). Catalysed by dihydrolipoyl dehydrogenase: lpdA (CLOAM1756).
Step 4: From the substrate of step 2: Glycine + Tetrahydrofolate => Ammonia + 5,10-Methylenetetrahydrofolate. Glycine + Tetrahydrofolate + NAD+ <=> 5,10-Methylenetetrahydrofolate + Ammonia + CO2 + NADH + H+ (R01221, EC 1.4.1.27). Catalysed by glycine cleavage system P protein (glycine dehydrogenase) subunit 1: gcvPA; glycine cleavage system P protein (glycine dehydrogenase) subunit 2: gcvPB; dihydrolipoyl dehydrogenase: lpdA; glycine cleavage system T protein (aminomethyltransferase): gcvT; glycine cleavage system H protein: gcvH (CLOAM0290).

Reaction sequence 2 (genes listed for only part of it):
Step 1: Pyruvate + Thiamin diphosphate => 2-(alpha-Hydroxyethyl)thiamine diphosphate. Reaction R00014. No gene is listed for this step.
Step 2: 2-(alpha-Hydroxyethyl)thiamine diphosphate + Enzyme N6-(lipoyl)lysine => [Dihydrolipoyllysine-residue acetyltransferase] S-acetyldihydrolipoyllysine + Thiamin diphosphate. Reaction R03270. No gene is listed for this step.
Step 3: [Dihydrolipoyllysine-residue acetyltransferase] S-acetyldihydrolipoyllysine => Acetyl-CoA + Enzyme N6-(dihydrolipoyl)lysine. Reaction R02569. No gene is listed for this step.
* Alternative to steps 1-3: Pyruvate => Acetyl-CoA. Pyruvate + CoA + NAD+ <=> Acetyl-CoA + CO2 + NADH + H+ (R00209, EC 1.2.1.104). Catalysed by dihydrolipoyl dehydrogenase: lpdA. Alternatively: 2 Reduced ferredoxin + Acetyl-CoA + CO2 + 2 H+ <=> 2 Oxidized ferredoxin + Pyruvate + CoA (R01196, EC 1.2.7.1, 1.2.7.11). Catalysed by 2-oxoglutarate/2-oxoacid ferredoxin oxidoreductase subunit alpha: korA (CLOAM0297), vorA (CLOAM1002); 2-oxoglutarate/2-oxoacid ferredoxin oxidoreductase subunit beta: korB (CLOAM0296), vorB (CLOAM1003); pyruvate-ferredoxin/flavodoxin oxidoreductase: CLOAM0324. Alternatively: Pyruvate + CoA + Oxidized flavodoxin <=> Acetyl-CoA + CO2 + Reduced flavodoxin (R10866, EC 1.2.8.1). Catalysed by pyruvate-ferredoxin/flavodoxin oxidoreductase: CLOAM0324.
Step 4: Enzyme N6-(dihydrolipoyl)lysine => Enzyme N6-(lipoyl)lysine. Enzyme N6-(dihydrolipoyl)lysine + NAD+ <=> Enzyme N6-(lipoyl)lysine + NADH + H+ (R07618, EC 1.8.1.4). Catalysed by dihydrolipoyl dehydrogenase: lpdA.

Reaction sequence 3:
Step 1: Acetyl-CoA <=> Acetyl phosphate. Acetyl-CoA + Orthophosphate <=> CoA + Acetyl phosphate (R00230, EC 2.3.1.8). Catalysed by phosphate acetyltransferase: pta (CLOAM0615).
Step 2: Acetyl phosphate <=> Acetate. ATP + Acetate <=> ADP + Acetyl phosphate (R00315, EC 2.7.2.1). Catalysed by acetate kinase: ackA (CLOAM0181).

Reaction sequence 4 (genes listed for only part of it):
Step 1: alpha-D-Glucose => alpha-D-Glucose 6-phosphate. ATP + alpha-D-Glucose <=> ADP + alpha-D-Glucose 6-phosphate (R01786, EC 2.7.1.2). Catalysed by glucokinase: CLOAM1376.
Step 2: alpha-D-Glucose 6-phosphate <=> D-Fructose 6-phosphate (R13199, EC 5.3.1.9). Catalysed by glucose-6-phosphate isomerase: pgi (CLOAM1751).
Step 3: D-Fructose 6-phosphate => D-Fructose 1,6-bisphosphate. ATP + D-Fructose 6-phosphate <=> ADP + D-Fructose 1,6-bisphosphate (R00756, EC 2.7.1.11). Catalysed by ATP-dependent phosphofructokinase / diphosphate-dependent phosphofructokinase: pfk (CLOAM0626), pfp (CLOAM1211).
Step 4: D-Fructose 1,6-bisphosphate <=> Glycerone phosphate + D-Glyceraldehyde 3-phosphate (R01068, EC 4.1.2.13). Catalysed by fructose-bisphosphate aldolase, class II: fbaA (CLOAM1837).
Step 5: Glycerone phosphate <=> D-Glyceraldehyde 3-phosphate. D-Glyceraldehyde 3-phosphate <=> Glycerone phosphate (R01015, EC 5.3.1.1). Catalysed by triosephosphate isomerase (TIM): tpiA (CLOAM1668).
Step 6: D-Glyceraldehyde 3-phosphate <=> 3-Phospho-D-glyceroyl phosphate. D-Glyceraldehyde 3-phosphate + Orthophosphate + NAD+ <=> 3-Phospho-D-glyceroyl phosphate + NADH + H+ (R01061, EC 1.2.1.12). Catalysed by glyceraldehyde 3-phosphate dehydrogenase (phosphorylating): CLOAM1530, gapA (CLOAM1840).
Step 7: 3-Phospho-D-glyceroyl phosphate <=> 3-Phospho-D-glycerate. ATP + 3-Phospho-D-glycerate <=> ADP + 3-Phospho-D-glyceroyl phosphate (R01512, EC 2.7.2.3). Catalysed by phosphoglycerate kinase: pgk (CLOAM0802).
Step 8: 3-Phospho-D-glycerate <=> 2-Phospho-D-glycerate. 2-Phospho-D-glycerate <=> 3-Phospho-D-glycerate (R01518, EC 5.4.2.11). Catalysed by 2,3-bisphosphoglycerate-dependent phosphoglycerate mutase: gpmA (CLOAM0341).
Step 9: 2-Phospho-D-glycerate <=> Phosphoenolpyruvate. 2-Phospho-D-glycerate <=> Phosphoenolpyruvate + H2O (R00658, EC 4.2.1.11). Catalysed by enolase 1/2/3: eno (CLOAM1651).
Step 10: Phosphoenolpyruvate => Pyruvate. Reaction R00200. No gene is listed for this step.

Reaction sequence 5 (genes listed for only part of it):
Step 1: CO2 + D-Ribulose 1,5-bisphosphate => 3-Phospho-D-glycerate. Reaction R00024. No gene is listed for this step.
Step 2: 3-Phospho-D-glycerate <=> 3-Phospho-D-glyceroyl phosphate. Reaction R01512 (pgk), as in step 7 of reaction sequence 4.
Step 3: 3-Phospho-D-glyceroyl phosphate <=> D-Glyceraldehyde 3-phosphate. Reaction R01061 (CLOAM1530, gapA), as in step 6 of reaction sequence 4.
Step 4: D-Glyceraldehyde 3-phosphate <=> Glycerone phosphate. Reaction R01015 (tpiA), as in step 5 of reaction sequence 4.
Step 5: D-Glyceraldehyde 3-phosphate + Glycerone phosphate <=> D-Fructose 1,6-bisphosphate. Reaction R01068 (fbaA), as in step 4 of reaction sequence 4.
Step 6: D-Fructose 1,6-bisphosphate => D-Fructose 6-phosphate. Reaction R00762. No gene is listed for this step.
Step 7: D-Fructose 6-phosphate + D-Glyceraldehyde 3-phosphate <=> D-Erythrose 4-phosphate + D-Xylulose 5-phosphate (R01067, EC 2.2.1.1). Catalysed by transketolase: CLOAM1259.
Step 8: D-Erythrose 4-phosphate + Glycerone phosphate => Sedoheptulose 1,7-bisphosphate. Sedoheptulose 1,7-bisphosphate <=> Glycerone phosphate + D-Erythrose 4-phosphate (R01829, EC 4.1.2.13). Catalysed by fructose-bisphosphate aldolase, class II: fbaA.
Step 9: From the product of step 7: D-Erythrose 4-phosphate + D-Fructose 6-phosphate <=> Sedoheptulose 7-phosphate + D-Glyceraldehyde 3-phosphate. Reaction R08575. No gene is listed for this step.
Step 10: From the product of step 8: Sedoheptulose 1,7-bisphosphate => Sedoheptulose 7-phosphate. Reaction R01845. No gene is listed for this step.
Step 11: Sedoheptulose 7-phosphate + D-Glyceraldehyde 3-phosphate <=> D-Ribose 5-phosphate + D-Xylulose 5-phosphate (R01641, EC 2.2.1.1). Catalysed by transketolase: CLOAM1259.
Step 12: D-Ribose 5-phosphate <=> D-Ribulose 5-phosphate (R01056, EC 5.3.1.6). Catalysed by ribose 5-phosphate isomerase B: rpiB (CLOAM0751).
Step 13: From the product of step 11: D-Xylulose 5-phosphate <=> D-Ribulose 5-phosphate. D-Ribulose 5-phosphate <=> D-Xylulose 5-phosphate (R01529, EC 5.1.3.1). Catalysed by ribulose-phosphate 3-epimerase: rpe (CLOAM1603).
Step 14: D-Ribulose 5-phosphate => D-Ribulose 1,5-bisphosphate. Reaction R01523. No gene is listed for this step.

Reaction sequence 6 (genes listed for only part of it):
Step 1: 3-Phospho-D-glycerate => 3-Phosphonooxypyruvate. 3-Phospho-D-glycerate + NAD+ <=> 3-Phosphonooxypyruvate + NADH + H+ (R01513, EC 1.1.1.95). Catalysed by D-3-phosphoglycerate dehydrogenase / 2-oxoglutarate reductase: serA (CLOAM1772).
Step 2: 3-Phosphonooxypyruvate => O-Phospho-L-serine. O-Phospho-L-serine + 2-Oxoglutarate <=> 3-Phosphonooxypyruvate + L-Glutamate (R04173, EC 2.6.1.52). Catalysed by phosphoserine aminotransferase: serC (CLOAM0992).
Step 3: O-Phospho-L-serine => L-Serine. Reaction R00582. No gene is listed for this step.

Reaction sequence 7 (genes listed for only part of it):
Step 1: Propanoyl-CoA => (S)-Methylmalonyl-CoA. Reaction R01859. No gene is listed for this step.
Step 2: (S)-Methylmalonyl-CoA => (R)-Methylmalonyl-CoA. (R)-Methylmalonyl-CoA <=> (S)-Methylmalonyl-CoA (R02765, EC 5.1.99.1). Catalysed by methylmalonyl-CoA/ethylmalonyl-CoA epimerase: mce (CLOAM0294).
Step 3: (R)-Methylmalonyl-CoA <=> Succinyl-CoA (R00833, EC 5.4.99.2). Catalysed by methylmalonyl-CoA mutase: mutA (CLOAM0803), mutB (CLOAM0804).

Further reactions:
* Fumarate <=> (S)-Malate. (S)-Malate <=> Fumarate + H2O (R01082, EC 4.2.1.2). Catalysed by fumarate hydratase subunit alpha: CLOAM0022; fumarate hydratase subunit beta: CLOAM0023.
* Acetoacetyl-CoA <=> Acetyl-CoA. 2 Acetyl-CoA <=> CoA + Acetoacetyl-CoA (R00238, EC 2.3.1.9). Catalysed by acetyl-CoA C-acetyltransferase: CLOAM0810.
* (2S)-Ethylmalonyl-CoA <=> (2R)-Ethylmalonyl-CoA (R09979, EC 5.1.99.1). Catalysed by methylmalonyl-CoA/ethylmalonyl-CoA epimerase: mce.
* Pyruvate => Phosphoenolpyruvate. ATP + Pyruvate + Orthophosphate <=> AMP + Phosphoenolpyruvate + Diphosphate (R00206, EC 2.7.9.1). Catalysed by pyruvate, orthophosphate dikinase: ppdK (CLOAM0519), CLOAM1531.
* Pyruvate => Oxaloacetate. ATP + Pyruvate + HCO3- <=> ADP + Orthophosphate + Oxaloacetate (R00344, EC 6.4.1.1). Catalysed by pyruvate carboxylase subunit B: CLOAM1717.
* Succinyl-CoA <=> 2-Oxoglutarate. 2 Reduced ferredoxin + Succinyl-CoA + CO2 + 2 H+ <=> 2 Oxidized ferredoxin + 2-Oxoglutarate + CoA (R01197, EC 1.2.7.11, 1.2.7.3). Catalysed by 2-oxoglutarate/2-oxoacid ferredoxin oxidoreductase subunit alpha: korA, vorA; 2-oxoglutarate/2-oxoacid ferredoxin oxidoreductase subunit beta: korB, vorB; 2-oxoglutarate ferredoxin oxidoreductase subunit delta: CLOAM0298, vorD (CLOAM1001); 2-oxoglutarate ferredoxin oxidoreductase subunit gamma: korC (CLOAM0295), vorC (CLOAM1004).
* Glycine => L-Serine. 5,10-Methylenetetrahydrofolate + Glycine + H2O <=> Tetrahydrofolate + L-Serine (R00945, EC 2.1.2.1). Catalysed by glycine hydroxymethyltransferase: glyA (CLOAM0752).
* D-Glycerate => 2-Phospho-D-glycerate. D-Glycerate + ATP <=> 2-Phospho-D-glycerate + ADP (R08572, EC 2.7.1.165). Catalysed by glycerate 2-kinase: CLOAM0705.
* (S)-Malate <=> Pyruvate. (S)-Malate + NAD+ <=> Pyruvate + CO2 + NADH + H+ (R00214, EC 1.1.1.38). Catalysed by malate dehydrogenase (oxaloacetate-decarboxylating): mae (CLOAM1714).
* 10-Formyltetrahydrofolate => 5,10-Methenyltetrahydrofolate. 5,10-Methenyltetrahydrofolate + H2O <=> 10-Formyltetrahydrofolate + H+ (R01655, EC 3.5.4.9). Catalysed by methylenetetrahydrofolate dehydrogenase (NADP+) / methenyltetrahydrofolate cyclohydrolase: folD (CLOAM0539).
* 5,10-Methenyltetrahydrofolate => 5,10-Methylenetetrahydrofolate. 5,10-Methylenetetrahydrofolate + NADP+ <=> 5,10-Methenyltetrahydrofolate + NADPH (R01220, EC 1.5.1.5). Catalysed by methylenetetrahydrofolate dehydrogenase (NADP+) / methenyltetrahydrofolate cyclohydrolase: folD.
* Oxaloacetate => Phosphoenolpyruvate. ATP + Oxaloacetate <=> ADP + Phosphoenolpyruvate + CO2 (R00341, EC 4.1.1.49). Catalysed by phosphoenolpyruvate carboxykinase (ATP): CLOAM1163.
* O-Acetyl-L-serine + Hydrogen sulfide => L-Cysteine. O-Acetyl-L-serine + Hydrogen sulfide <=> L-Cysteine + Acetate (R00897, EC 2.5.1.47). Catalysed by cysteine synthase: CLOAM0983.
* D-Ribose 5-phosphate <=> 5-Phospho-alpha-D-ribose 1-diphosphate. ATP + D-Ribose 5-phosphate <=> AMP + 5-Phospho-alpha-D-ribose 1-diphosphate (R01049, EC 2.7.6.1). Catalysed by ribose-phosphate pyrophosphokinase: prsA (CLOAM1613).
* D-Glyceraldehyde => D-Glycerate. D-Glyceraldehyde + H2O + Oxidized ferredoxin <=> D-Glycerate + H+ + Reduced ferredoxin (R08571, EC 1.2.7.5). Catalysed by aldehyde:ferredoxin oxidoreductase: aorA (CLOAM0709).
* 2-Oxoglutarate => Succinyl-CoA. 2-Oxoglutarate + CoA + NAD+ <=> Succinyl-CoA + CO2 + NADH + H+ (R08549, EC 1.2.1.105). Catalysed by dihydrolipoyl dehydrogenase: lpdA.
* alpha-D-Glucose 6-phosphate <=> beta-D-Fructose 6-phosphate (R02740, EC 5.3.1.9). Catalysed by glucose-6-phosphate isomerase: pgi.
* Ammonia => Carbamoyl phosphate. ATP + Ammonia + HCO3- <=> ADP + Carbamoyl phosphate + H2O (R00150, EC 2.7.2.2). Catalysed by carbamate kinase: cpkA (CLOAM0886).
* Formate => CO2. Formate + NAD+ <=> H+ + CO2 + NADH (R00519, EC 1.17.1.9). Catalysed by formate dehydrogenase major subunit: CLOAM1684.

This pathway is Carbon metabolism - Candidatus Cloacimonas acidaminovorans.
KEGG pathway caci01200
Class: Pathway map

Carbon metabolism is the most basic aspect of life. This map presents an overall view of central carbon metabolism, where the number of carbons is shown for each compound denoted by a circle, excluding a cofactor (CoA, CoM, THF, or THMPT) that is replaced by an asterisk. The map contains carbon utilization pathways of glycolysis (map00010), pentose phosphate pathway (map00030), and citrate cycle (map00020), and six known carbon fixation pathways (map00710 and map00720) as well as some pathways of methane metabolism (map00680). The six carbon fixation pathways are: (1) reductive pentose phosphate cycle (Calvin cycle) in plants and cyanobacteria that perform oxygenic photosynthesis, (2) reductive citrate cycle in photosynthetic green sulfur bacteria and some chemolithoautotrophs, (3) 3-hydroxypropionate bi-cycle in photosynthetic green nonsulfur bacteria, two variants of 4-hydroxybutyrate pathways in Crenarchaeota called (4) hydroxypropionate-hydroxybutyrate cycle and (5) dicarboxylate-hydroxybutyrate cycle, and (6) reductive acetyl-CoA pathway in methanogenic bacteria.

Modules complete in this genome:
* PRPP biosynthesis, ribose-5P => PRPP (M00005)
* Glycine cleavage system (M00621)
* Phosphate acetyltransferase-acetate kinase pathway, acetyl-CoA => acetate (M00579)
* Pyruvate oxidation, pyruvate => acetyl-CoA (M00307)
